Cardiolipin Biosynthesis CL(16:0/18:0/18:1(9Z)/20:5(5Z,8Z,11Z,14Z,17Z)) (SMP0083575, PW084593)

Organism: Caenorhabditis elegans
Category: Metabolite Pathway / Metabolic

Description
Cardiolipin (CL) is an important component of the inner mitochondrial membrane where it constitutes about 20% of the total lipid composition. It is essential for the optimal function of numerous enzymes that are involved in mitochondrial energy metabolism (Wikipedia). Cardiolipin biosynthesis occurs mainly in the mitochondria, but there also exists an alternative synthesis route for CDP-diacylglycerol that takes place in the endoplasmic reticulum. This second route may supplement this pathway. All membrane-localized enzymes are coloured dark green in the image. First, dihydroxyacetone phosphate (or glycerone phosphate) from glycolysis is used by the cytosolic enzyme glycerol-3-phosphate dehydrogenase [NAD(+)] to synthesize sn-glycerol 3-phosphate. Second, the mitochondrial outer membrane enzyme glycerol-3-phosphate acyltransferase esterifies an acyl-group to the sn-1 position of sn-glycerol 3-phosphate to form 1-acyl-sn-glycerol 3-phosphate (lysophosphatidic acid or LPA). Third, the enzyme 1-acyl-sn-glycerol-3-phosphate acyltransferase converts LPA into phosphatidic acid (PA or 1,2-diacyl-sn-glycerol 3-phosphate) by esterifying an acyl-group to the sn-2 position of the glycerol backbone. PA is then transferred to the inner mitochondrial membrane to continue cardiolipin synthesis. Fourth, magnesium-dependent phosphatidate cytidylyltransferase catalyzes the conversion of PA into CDP-diacylglycerol. Fifth, CDP-diacylglycerol--glycerol-3-phosphate 3-phosphatidyltransferase synthesizes phosphatidylglycerophosphate (PGP). Sixth, phosphatidylglycerophosphatase and protein-tyrosine phosphatase dephosphorylates PGP to form phosphatidylglycerol (PG). Last, cardiolipin synthase catalyzes the synthesis of cardiolipin by transferring a phosphatidyl group from a second CDP-diacylglycerol to PG.

Steps
1. NADH + Dihydroxyacetone phosphate + Hydrogen Ion => NAD + Glycerol 3-phosphate; catalysed by Glycerol-3-phosphate dehydrogenase [NAD(+)], cytoplasmic (gpdh-2)
2. Palmityl-CoA + Glycerol 3-phosphate => Coenzyme A + LPA(16:0/0:0); catalysed by Probable glycerol-3-phosphate acyltransferase, mitochondrial (acl-6)
3. Stearoyl-CoA + LPA(16:0/0:0) => Coenzyme A + PA(16:0/18:0); catalysed by Putative 1-acyl-sn-glycerol-3-phosphate acyltransferase acl-1 (acl-1)
4. Transport: PA(16:0/18:0) [Mitochondrial Outer Membrane] => PA(16:0/18:0) [Mitochondrial Inner Membrane]
5. Cytidine triphosphate + PA(16:0/18:0) => CDP-DG(16:0/18:0) + Pyrophosphate; catalysed by Phosphatidate cytidylyltransferase (cdgs-1); EC 2.7.7.41
6. CDP-DG(16:0/18:0) + Glycerol 3-phosphate => Cytidine monophosphate + PGP(16:0/18:0); catalysed by CDP-diacylglycerol--glycerol-3-phosphate 3-phosphatidyltransferase (pgs-1); EC 2.7.8.5
7. Water + PGP(16:0/18:0) => PG(16:0/18:0) + Phosphate; catalysed by Uncharacterized protein (F13D11.3)
8. CDP-DG(18:1(9Z)/20:5(5Z,8Z,11Z,14Z,17Z)) + PG(16:0/18:0) => Cytidine monophosphate + CL(16:0/18:0/18:1(9Z)/20:5(5Z,8Z,11Z,14Z,17Z)); catalysed by Probable cardiolipin synthase (CMP-forming) (crls-1)

Linked pathways
Glycolysis via Dihydroxyacetone phosphate

Proteins
Probable glycerol-3-phosphate dehydrogenase 2 (gpdh-2, P34517); Probable cardiolipin synthase (CMP-forming) (crls-1, O01916); Uncharacterized protein (F13D11.3, Q19388); CDP-diacylglycerol--glycerol-3-phosphate 3-phosphatidyltransferase (pgs-1, Q9BL79); Phosphatidate cytidylyltransferase (cdgs-1, P53439); Putative 1-acyl-sn-glycerol-3-phosphate acyltransferase acl-1 (acl-1, Q93841); Probable glycerol-3-phosphate acyltransferase, mitochondrial (acl-6, Q22949)

Metabolites
CDP-DG(16:0/18:0); CDP-DG(18:1(9Z)/20:5(5Z,8Z,11Z,14Z,17Z)); CL(16:0/18:0/18:1(9Z)/20:5(5Z,8Z,11Z,14Z,17Z)); Coenzyme A; Cytidine monophosphate; Cytidine triphosphate; Dihydroxyacetone phosphate; Glycerol 3-phosphate; Hydrogen Ion; LPA(16:0/0:0); NAD; NADH; PA(16:0/18:0); PG(16:0/18:0); PGP(16:0/18:0); Palmityl-CoA; Phosphate; Pyrophosphate; Stearoyl-CoA; Water

References
PMID 22409430, PMID 28978773, PMID 26121959, PMID 7906398, PMID 9851916, PMID 24449268